Aliivibrio_salmonicida_A_A32_bc76__testmultiplegenomes_RAST_fbamodel_SEED_model (TheMEMOLab/SalmonMicrobialGenomeAtlas_SMGA): molybdenum cofactor biosynthesis
Organism: Aliivibrio salmonicida
6 reactions and 7 genes.
The model file names no subsystems; reactions are grouped by the subsystem or pathway that their identifiers have in BiGG, VMH, KEGG or MetaCyc, so a group may be only a fragment of its pathway.

reaction | equation | compartment | EC | gene rule | PMID
adenylyltransferase and sulfurtransferase MOCS3 | PPi + Carboxyadenylated-MPT-synthases → ATP + MPT Synthases | cytosol_0 | 2.7.7.80 | Aliivibrio_salmonicida_A_A32_bc76__testmultiplegenomes.RAST.CDS.969 | -
thiocarboxylated molybdopterin synthase cyclic pyranopterin monophosphate sulfurtransferase | Molybdopterin + 2 MPT Synthases → H2O + 8-amino-2,12,12-trihydroxy-4,4a,5a,6,9,10,11,11a,12,12a-decahydro-[1,3,2]dioxaphosphinino[4',5':5,6]pyrano[3,2-g]pteridine 2-oxide + 2 Thiocarboxylated-MPT-synthases | cytosol_0 | 2.8.1.12 | Aliivibrio_salmonicida_A_A32_bc76__testmultiplegenomes.RAST.CDS.1856 | -
rxn45996_c0 | H2O + (8S)-3',8-cyclo-7,8-dihydroguanosine 5'-triphosphate ⇌ PPi + 8-amino-2,12,12-trihydroxy-4,4a,5a,6,9,10,11,11a,12,12a-decahydro-[1,3,2]dioxaphosphinino[4',5':5,6]pyrano[3,2-g]pteridine 2-oxide | cytosol_0 | 4.6.1.17 | Aliivibrio_salmonicida_A_A32_bc76__testmultiplegenomes.RAST.CDS.1858 | -
rxn45425_c0 | S-Adenosyl-L-methionine + GTP + A(H2) ⇌ L-Methionine + H+ + 5'-Deoxyadenosine + an oxidized electron carrier + (8S)-3',8-cyclo-7,8-dihydroguanosine 5'-triphosphate | cytosol_0 | 4.1.99.22 | Aliivibrio_salmonicida_A_A32_bc76__testmultiplegenomes.RAST.CDS.1859 | -
ATP:molybdopterin adenylyltransferase | ATP + Molybdopterin ⇌ PPi + 5'-O-{[({[(5aR,8R,9aR)-2-amino-4-oxo-6-sulfanyl-7-sulfido-3,5,5a,8,9a,10-hexahydro-4H-pyrano[3,2-g]pteridin-8-yl]methoxy}phosphinato)oxy]phosphinato}adenosine | cytosol_0 | 2.7.7.75 | Aliivibrio_salmonicida_A_A32_bc76__testmultiplegenomes.RAST.CDS.3230 | -
adenylyl molybdopterin molybdate molybdate transferase AMP forming | H+ + Molybdate + 5'-O-{[({[(5aR,8R,9aR)-2-amino-4-oxo-6-sulfanyl-7-sulfido-3,5,5a,8,9a,10-hexahydro-4H-pyrano[3,2-g]pteridin-8-yl]methoxy}phosphinato)oxy]phosphinato}adenosine → H2O + AMP + Mo-molybdopterin | cytosol_0 | 2.10.1.1 | Aliivibrio_salmonicida_A_A32_bc76__testmultiplegenomes.RAST.CDS.970 or Aliivibrio_salmonicida_A_A32_bc76__testmultiplegenomes.RAST.CDS.1284 | -